Pathway: Pyruvate metabolism - Porphyrobacter sp. YT40
KEGG pathway pot00620
Organism: Porphyrobacter sp. YT40 (Prokaryotes > Bacteria > Alphaproteobacteria > Porphyrobacter)
Genes are placed on KEGG's reference pathway by orthology. The organism may not use every step.
Class: Metabolism > Carbohydrate metabolism

Pyruvate oxidation, pyruvate => acetyl-CoA (module M00307, complete in this genome):
1. Pyruvate + Thiamin diphosphate => 2-(alpha-Hydroxyethyl)thiamine diphosphate. Pyruvate + Thiamin diphosphate <=> 2-(alpha-Hydroxyethyl)thiamine diphosphate + CO2 (R00014, EC 1.2.4.1). Catalysed by pyruvate dehydrogenase E1 component subunit alpha: pdhA (E2E27_11125); pyruvate dehydrogenase E1 component subunit beta: E2E27_11130.
2. 2-(alpha-Hydroxyethyl)thiamine diphosphate + Enzyme N6-(lipoyl)lysine <=> [Dihydrolipoyllysine-residue acetyltransferase] S-acetyldihydrolipoyllysine + Thiamin diphosphate (R03270, EC 1.2.4.1). Catalysed by pyruvate dehydrogenase E1 component subunit alpha: pdhA; pyruvate dehydrogenase E1 component subunit beta: E2E27_11130.
3. [Dihydrolipoyllysine-residue acetyltransferase] S-acetyldihydrolipoyllysine <=> Acetyl-CoA + Enzyme N6-(dihydrolipoyl)lysine. Acetyl-CoA + Enzyme N6-(dihydrolipoyl)lysine <=> CoA + [Dihydrolipoyllysine-residue acetyltransferase] S-acetyldihydrolipoyllysine (R02569, EC 2.3.1.12). Catalysed by pyruvate dehydrogenase E2 component (dihydrolipoyllysine-residue acetyltransferase): E2E27_11320.
  Alternative to steps 1-3: Pyruvate => Acetyl-CoA. Pyruvate + CoA + NAD+ <=> Acetyl-CoA + CO2 + NADH + H+ (R00209, EC 1.2.1.104). Catalysed by pyruvate dehydrogenase E1 component subunit alpha: pdhA; pyruvate dehydrogenase E1 component subunit beta: E2E27_11130; dihydrolipoyl dehydrogenase: lpdA (E2E27_09655), lpdA (E2E27_11305), E2E27_15125; pyruvate dehydrogenase E2 component (dihydrolipoyllysine-residue acetyltransferase): E2E27_11320.
4. Enzyme N6-(dihydrolipoyl)lysine <=> Enzyme N6-(lipoyl)lysine. Enzyme N6-(dihydrolipoyl)lysine + NAD+ <=> Enzyme N6-(lipoyl)lysine + NADH + H+ (R07618, EC 1.8.1.4). Catalysed by dihydrolipoyl dehydrogenase: lpdA, E2E27_15125.

CAM (Crassulacean acid metabolism), dark (module M00168, complete in this genome):
1. Phosphoenolpyruvate + CO2 => Oxaloacetate. Orthophosphate + Oxaloacetate <=> H2O + Phosphoenolpyruvate + CO2 (R00345, EC 4.1.1.31). Catalysed by phosphoenolpyruvate carboxylase: E2E27_16140.
2. Oxaloacetate <=> (S)-Malate. (S)-Malate + NAD+ <=> Oxaloacetate + NADH + H+ (R00342, EC 1.1.1.37). Catalysed by malate dehydrogenase: mdh (E2E27_09680).

CAM (Crassulacean acid metabolism), light (module M00169, complete in this genome):
1. (S)-Malate <=> Pyruvate + CO2. (S)-Malate + NADP+ <=> Pyruvate + CO2 + NADPH + H+ (R00216, EC 1.1.1.40). Catalysed by malate dehydrogenase (oxaloacetate-decarboxylating)(NADP+): E2E27_02470.
2. Pyruvate <=> Phosphoenolpyruvate. ATP + Pyruvate + Orthophosphate <=> AMP + Phosphoenolpyruvate + Diphosphate (R00206, EC 2.7.9.1). Catalysed by pyruvate, orthophosphate dikinase: E2E27_11620.

Further reactions:
  Phosphoenolpyruvate => Pyruvate. ATP + Pyruvate <=> ADP + Phosphoenolpyruvate (R00200, EC 2.7.1.40). Catalysed by pyruvate kinase: pyk (E2E27_01530).
  Acetate <=> Acetyl adenylate. ATP + Acetate <=> Diphosphate + Acetyl adenylate (R00316, EC 6.2.1.1). Catalysed by acetyl-CoA synthetase: acs (E2E27_15965).
  Acetyl adenylate <=> Acetyl-CoA. Acetyl adenylate + CoA <=> AMP + Acetyl-CoA (R00236, EC 6.2.1.1). Catalysed by acetyl-CoA synthetase: acs.
  Acetyl-CoA => Acetoacetyl-CoA. 2 Acetyl-CoA <=> CoA + Acetoacetyl-CoA (R00238, EC 2.3.1.9). Catalysed by acetyl-CoA C-acetyltransferase: E2E27_01140, E2E27_01145, E2E27_01890, E2E27_10865.
  Acetyl-CoA => (S)-Malate. (S)-Malate + CoA <=> Acetyl-CoA + H2O + Glyoxylate (R00472, EC 2.3.3.9). Catalysed by malate synthase: E2E27_08655.
  Acetyl-CoA => Malonyl-CoA. ATP + Acetyl-CoA + HCO3- <=> ADP + Orthophosphate + Malonyl-CoA (R00742, EC 6.4.1.2). Catalysed by acetyl-CoA carboxylase, biotin carboxylase subunit: accC (E2E27_14030); acetyl-CoA carboxylase carboxyl transferase subunit alpha: E2E27_13115, E2E27_15405; acetyl-CoA carboxylase carboxyl transferase subunit beta: E2E27_09965; acetyl-CoA carboxylase biotin carboxyl carrier protein: accB (E2E27_14025).
  Acetyl-CoA => alpha-Isopropylmalate. alpha-Isopropylmalate + CoA <=> Acetyl-CoA + 3-Methyl-2-oxobutanoic acid + H2O (R01213, EC 2.3.3.13). Catalysed by 2-isopropylmalate synthase: leuA (E2E27_12525).
  (R)-Lactate => Pyruvate. (R)-Lactate + 2 Ferricytochrome c <=> Pyruvate + 2 Ferrocytochrome c + 2 H+ (R00197, EC 1.1.2.4). Catalysed by D-lactate dehydrogenase (cytochrome): E2E27_18015.
  Oxaloacetate <=> Phosphoenolpyruvate. ATP + Oxaloacetate <=> ADP + Phosphoenolpyruvate + CO2 (R00341, EC 4.1.1.49). Catalysed by phosphoenolpyruvate carboxykinase (ATP): E2E27_15015.
  Phosphoenolpyruvate => Pyruvate. Nucleoside triphosphate + Pyruvate <=> NDP + Phosphoenolpyruvate (R02320, EC 2.7.1.40). Catalysed by pyruvate kinase: pyk.
  (S)-Malate <=> Fumarate. (S)-Malate <=> Fumarate + H2O (R01082, EC 4.2.1.2). Catalysed by fumarate hydratase, class II: fumC (E2E27_03090).
  (S)-Lactate => Acetate. (S)-Lactate + Oxygen <=> Acetate + CO2 + H2O (R00319, EC 1.13.12.4). Catalysed by lactate 2-monooxygenase: E2E27_08390.
  Ethanol <=> Acetaldehyde. Ethanol + NADP+ <=> Acetaldehyde + NADPH + H+ (R00746, EC 1.1.1.2). Catalysed by alcohol dehydrogenase (NADP+): E2E27_17180.
  Ethanol <=> Acetaldehyde. Ethanol + NAD+ <=> Acetaldehyde + NADH + H+ (R00754, EC 1.1.1.1). Catalysed by S-(hydroxymethyl)glutathione dehydrogenase / alcohol dehydrogenase: E2E27_00425, E2E27_16655.
  (R)-S-Lactoylglutathione => (R)-Lactate. (R)-S-Lactoylglutathione + H2O <=> Glutathione + (R)-Lactate (R01736, EC 3.1.2.6). Catalysed by hydroxyacylglutathione hydrolase: E2E27_08960, gloB (E2E27_10065).
  (R)-S-Lactoylglutathione <=> Methylglyoxal. (R)-S-Lactoylglutathione <=> Glutathione + Methylglyoxal (R02530, EC 4.4.1.5). Catalysed by lactoylglutathione lyase: E2E27_04645, E2E27_06970.

Other genes on the map:
  E2E27_12515: alpha-hydroxy-acid oxidizing protein [K29125; EC 1.1.5.15]

Modules complete in this genome:
  CAM (Crassulacean acid metabolism), dark (M00168)
  Pyruvate oxidation, pyruvate => acetyl-CoA (M00307)
  CAM (Crassulacean acid metabolism), light (M00169)
